Fatty acid biosynthesis in Staphylococcus epidermidis VCU128
Subsystem of AGORA2 Staphylococcus epidermidis VCU128, a genome-scale metabolic model of Staphylococcus epidermidis VCU128, version 2.01. It holds 3 reactions and 5 genes.

1. 3-Hydroxy-OPC4-CoA :NAD+ Oxidoreductase
   3-Hydroxy-OPC4-CoA + NAD+ ⇌ 3-Oxo-OPC4-CoA + H+ + NADH  (cytosol)
   Genes: SEVCU128_RS08040 or WP_002475057.1 or WP_032603025.1 or SEVCU128_RS00135 or SEVCU128_RS05910

2. 3-Hydroxy-OPC6-CoA:NAD+ Oxidoreductase
   3-Hydroxy-OPC6-CoA + NAD+ ⇌ 3-Oxo-OPC6-CoA + H+ + NADH  (cytosol)
   Genes: SEVCU128_RS05910 or SEVCU128_RS00135 or WP_032603025.1 or SEVCU128_RS08040 or WP_002475057.1

3. 3-Hydroxy-OPC8-CoA:NAD+ Oxidoreductase
   3-Hydroxy-OPC8-CoA + NAD+ ⇌ 3-Oxo-OPC8-CoA + H+ + NADH  (cytosol)
   Genes: WP_032603025.1 or SEVCU128_RS00135 or WP_002475057.1 or SEVCU128_RS08040 or SEVCU128_RS05910